Biosynthesis of secondary metabolites - Mesitornis unicolor (brown roatelo) (part 2 of 2)
KEGG pathway mui01110
Organism: Mesitornis unicolor (brown roatelo) (Eukaryotes > Animals > Birds > other Neoaves)
The steps and any description are KEGG's general ones. This genome's genes are matched to them by orthology.

## Further reactions
* Phosphatidylcholine <=> Phosphatidate. Phosphatidylcholine + H2O <=> Phosphatidate + Choline (R01310, EC 3.1.4.4). Catalysed by phospholipase D1/2: PLD1; phospholipase D3/4: 104533840, PLD3.
* Phosphatidate <=> 1-Acyl-sn-glycerol 3-phosphate. Phosphatidate + CoA <=> 1-Acyl-sn-glycerol 3-phosphate + Acyl-CoA (R02241, EC 2.3.1.51). Catalysed by lysophosphatidate acyltransferase: 104537015, 104539283, AGPAT2 (104545500); lysocardiolipin and lysophospholipid acyltransferase: LCLAT1 (104541814); lysophospholipid acyltransferase 1/2: MBOAT2 (104534421), MBOAT1 (104548712); lysophosphatidic acid acyltransferase / lysophosphatidylinositol acyltransferase: AGPAT4 (104540799), AGPAT3 (104544618); lysophosphatidiate acyltransferase: AGPAT5 (104546938).
* 1,2-Diacyl-sn-glycerol <=> Phosphatidate. ATP + 1,2-Diacyl-sn-glycerol <=> ADP + Phosphatidate (R02240, EC 2.7.1.107). Catalysed by diacylglycerol kinase (ATP): DGKZ (104533773), DGKI (104536444), 104537160, DGKE (104537392), 104544076, DGKD (104548952).
* Links Triacylglycerol and 1,2-Diacyl-sn-glycerol. Triacylglycerol + CoA <=> 1,2-Diacyl-sn-glycerol + Acyl-CoA (R02251, EC 2.3.1.20). Catalysed by diacylglycerol O-acyltransferase 2: DGAT2 (104546500), 104546921.
* Phosphatidylcholine <=> (9Z,12Z,15Z)-Octadecatrienoic acid. Phosphatidylcholine + H2O <=> 1-Acyl-sn-glycero-3-phosphocholine + (9Z,12Z,15Z)-Octadecatrienoic acid (R07859, EC 3.1.1.4). Catalysed by secretory phospholipase A2: PLA2G12A (104533460), PLA2G1B (104538046), 104538912, PLA2G2E (104546247), 104546248, 104546250, 104547393, PLA2G12B (104547806); cytosolic phospholipase A2: PLA2G4A (104536719), 104539274, PLA2G4F (104539940), 104539942, 104539943, 104544273, 104544274, 104544275, PLA2G4B (104544314); calcium-independent phospholipase A2: PLA2G6 (104540004).
* Phosphatidylethanolamine <=> 1,2-Diacyl-sn-glycerol. Phosphatidylethanolamine + H2O <=> 1,2-Diacyl-sn-glycerol + Ethanolamine phosphate (R02052, EC 3.1.4.62). Catalysed by sphingomyelin synthase / ceramide phosphoethanolamine synthase / phosphatidylethanolamine phospholipase C: SGMS2 (104534563), SGMS1 (104541802); ceramide phosphoethanolamine synthase / phosphatidylethanolamine phospholipase C: SAMD8 (104548630).
* Phosphatidylethanolamine <=> Phosphatidyl-N-methylethanolamine. S-Adenosyl-L-methionine + Phosphatidylethanolamine <=> S-Adenosyl-L-homocysteine + Phosphatidyl-N-methylethanolamine (R02056, EC 2.1.1.17). Catalysed by phosphatidylethanolamine/phosphatidyl-N-methylethanolamine N-methyltransferase: PEMT (104539638).
* Phosphatidyl-N-methylethanolamine <=> Phosphatidyl-N-dimethylethanolamine. S-Adenosyl-L-methionine + Phosphatidyl-N-methylethanolamine <=> S-Adenosyl-L-homocysteine + Phosphatidyl-N-dimethylethanolamine (R03424, EC 2.1.1.71). Catalysed by phosphatidylethanolamine/phosphatidyl-N-methylethanolamine N-methyltransferase: PEMT.
* Phosphatidyl-N-dimethylethanolamine <=> Phosphatidylcholine. S-Adenosyl-L-methionine + Phosphatidyl-N-dimethylethanolamine <=> S-Adenosyl-L-homocysteine + Phosphatidylcholine (R01320, EC 2.1.1.71). Catalysed by phosphatidylethanolamine/phosphatidyl-N-methylethanolamine N-methyltransferase: PEMT.
* Phosphatidylethanolamine <=> 1,2-Diacyl-sn-glycerol. CDP-ethanolamine + 1,2-Diacyl-sn-glycerol <=> CMP + Phosphatidylethanolamine (R02057, EC 2.7.8.1). Catalysed by ethanolaminephosphotransferase: 104537405; choline/ethanolamine phosphotransferase: 104534848.
* Phosphatidylserine <=> Phosphatidylethanolamine. Phosphatidylethanolamine + L-Serine <=> Phosphatidylserine + Ethanolamine (R07376, EC 2.7.8.29). Catalysed by phosphatidylserine synthase 2: PTDSS2 (104548340).
* ADP <=> ATP. ATP + NDP <=> ADP + Nucleoside triphosphate (R00331, EC 2.7.4.6). Catalysed by nucleoside-diphosphate kinase: 104533655, 104535076, 104535315, NME4 (104537289), NME7 (104538663), NME3 (104542000); adenylate/nucleoside-diphosphate kinase: 104548195.
* L-Ornithine <=> L-Glutamate 5-semialdehyde. L-Ornithine + 2-Oxoglutarate <=> L-Glutamate 5-semialdehyde + L-Glutamate (R00667, EC 2.6.1.13). Catalysed by ornithine--oxo-acid transaminase: OAT (104543939).
* L-Glutamate 5-semialdehyde <=> L-Glutamyl 5-phosphate. L-Glutamate 5-semialdehyde + Orthophosphate + NADP+ <=> L-Glutamyl 5-phosphate + NADPH + H+ (R03313, EC 1.2.1.41). Catalysed by delta-1-pyrroline-5-carboxylate synthetase: ALDH18A1.
* L-Ornithine <=> Putrescine. L-Ornithine <=> Putrescine + CO2 (R00670, EC 4.1.1.17). Catalysed by ornithine decarboxylase: ODC1 (104534464).
* N-Methylputrescine <=> 1-Methylpyrrolinium. N-Methylputrescine + Oxygen + H+ <=> 1-Methylpyrrolinium + Hydrogen peroxide + Ammonia (R04027, EC 1.4.3.21). Catalysed by primary-amine oxidase: 104544037.
* S-Adenosylmethioninamine + Putrescine <=> Spermidine. S-Adenosylmethioninamine + Putrescine <=> 5'-Methylthioadenosine + Spermidine (R01920, EC 2.5.1.16). Catalysed by spermidine synthase: SRM (104534750).
* sn-Glycerol 3-phosphate <=> Glycerone phosphate. sn-Glycerol 3-phosphate + NAD+ <=> Glycerone phosphate + NADH + H+ (R00842, EC 1.1.1.8). Catalysed by glycerol-3-phosphate dehydrogenase (NAD+): GPD1 (104539793), GPD1L (104541913), 104542126.
* sn-Glycerol 3-phosphate <=> Glycerone phosphate. sn-Glycerol 3-phosphate + FAD <=> Glycerone phosphate + FADH2 (R00848, EC 1.1.5.3). Catalysed by glycerol-3-phosphate dehydrogenase: GPD2 (104545943).
* sn-Glycerol 3-phosphate <=> 1-Acyl-sn-glycerol 3-phosphate. sn-Glycerol 3-phosphate + Acyl-CoA <=> 1-Acyl-sn-glycerol 3-phosphate + CoA (R00851, EC 2.3.1.15). Catalysed by glycerol-3-phosphate O-acyltransferase 1/2: GPAM (104533607); glycerol-3-phosphate O-acyltransferase 3/4: GPAT3 (104533982), 104535697, GPAT4 (104537513).
* D-Ribulose 5-phosphate <=> D-Xylulose 5-phosphate (R01529, EC 5.1.3.1). Catalysed by ribulose-phosphate 3-epimerase: RPE (104547995).
* 4-Hydroxy-3-polyprenylbenzoate <=> 3,4-Dihydroxy-5-polyprenylbenzoate. 4-Hydroxy-3-polyprenylbenzoate + 2 Reduced [2Fe-2S] ferredoxin + Oxygen + 2 H+ <=> 3,4-Dihydroxy-5-polyprenylbenzoate + 2 Oxidized [2Fe-2S] ferredoxin + H2O (R08770, EC 1.14.15.45). Catalysed by 4-hydroxy-3-polyprenylbenzoate 5-hydroxylase / 2-methoxy-6-polyprenylphenol 4-hydroxylase: COQ6 (104544097).
* 3,4-Dihydroxy-5-polyprenylbenzoate <=> 3-Methoxy-4-hydroxy-5-polyprenylbenzoate. 3,4-Dihydroxy-5-polyprenylbenzoate + S-Adenosyl-L-methionine <=> 3-Methoxy-4-hydroxy-5-polyprenylbenzoate + S-Adenosyl-L-homocysteine (R08771, EC 2.1.1.114). Catalysed by polyprenyldihydroxybenzoate methyltransferase / 3-demethylubiquinol 3-O-methyltransferase: COQ3 (104534568).
* 3-Methoxy-4-hydroxy-5-polyprenylbenzoate <=> 2-Polyprenyl-6-methoxyphenol. 3-Methoxy-4-hydroxy-5-polyprenylbenzoate <=> 2-Polyprenyl-6-methoxyphenol + CO2 (R08772, EC 4.1.1.130). Catalysed by 4-hydroxy-3-methoxy-5-polyprenylbenzoate decarboxylase: COQ4 (104536277).
* 2-Polyprenyl-6-methoxyphenol <=> 2-Polyprenyl-6-methoxy-1,4-benzoquinone. 2-Polyprenyl-6-methoxyphenol + Oxygen <=> 2-Polyprenyl-6-methoxy-1,4-benzoquinone + H2O (R08773, EC 1.14.13.-). Catalysed by 4-hydroxy-3-polyprenylbenzoate 5-hydroxylase / 2-methoxy-6-polyprenylphenol 4-hydroxylase: COQ6.
* 2-Polyprenyl-6-methoxy-1,4-benzoquinone <=> 2-Polyprenyl-3-methyl-6-methoxy-1,4-benzoquinone. 2-Polyprenyl-6-methoxy-1,4-benzoquinone + S-Adenosyl-L-methionine <=> 2-Polyprenyl-3-methyl-6-methoxy-1,4-benzoquinone + S-Adenosyl-L-homocysteine (R08774). Catalysed by 2-methoxy-6-polyprenyl-1,4-benzoquinol methylase: COQ5.
* 2-Polyprenyl-3-methyl-6-methoxy-1,4-benzoquinone <=> 2-Polyprenyl-3-methyl-5-hydroxy-6-methoxy-1,4-benzoquinone. 2-Polyprenyl-3-methyl-6-methoxy-1,4-benzoquinone + Reduced acceptor + Oxygen <=> 2-Polyprenyl-3-methyl-5-hydroxy-6-methoxy-1,4-benzoquinone + Acceptor + H2O (R08775, EC 1.14.13.-). Catalysed by 3-demethoxyubiquinol 3-hydroxylase: COQ7.
* 2-Polyprenyl-3-methyl-5-hydroxy-6-methoxy-1,4-benzoquinone <=> Ubiquinone. 2-Polyprenyl-3-methyl-5-hydroxy-6-methoxy-1,4-benzoquinone + S-Adenosyl-L-methionine <=> Ubiquinone + S-Adenosyl-L-homocysteine (R08781, EC 2.1.1.64). Catalysed by polyprenyldihydroxybenzoate methyltransferase / 3-demethylubiquinol 3-O-methyltransferase: COQ3.
* 2-Polyprenyl-3-methyl-6-methoxy-1,4-benzoquinone <=> 2-Polyprenyl-3-methyl-5-hydroxy-6-methoxy-1,4-benzoquinone. 2-Polyprenyl-3-methyl-6-methoxy-1,4-benzoquinone + NADH + Oxygen <=> 2-Polyprenyl-3-methyl-5-hydroxy-6-methoxy-1,4-benzoquinone + NAD+ + H2O (R13408, EC 1.14.13.253). Catalysed by 3-demethoxyubiquinone 3-hydroxylase (NADH): COQ7.
* D-Fructose 6-phosphate <=> D-Fructose 1,6-bisphosphate. ATP + D-Fructose 6-phosphate <=> ADP + D-Fructose 1,6-bisphosphate (R00756, EC 2.7.1.11). Catalysed by 6-phosphofructokinase 1: PFKL (104538076), PFKP (104540178).
* D-Fructose 1,6-bisphosphate <=> Glycerone phosphate + D-Glyceraldehyde 3-phosphate (R01068, EC 4.1.2.13). Catalysed by fructose-bisphosphate aldolase, class I: ALDOC (104533488), ALDOB (104545750).
* D-Glyceraldehyde 3-phosphate <=> Glycerone phosphate (R01015, EC 5.3.1.1). Catalysed by triosephosphate isomerase (TIM): TPI1 (104541226).
* D-Glyceraldehyde 3-phosphate <=> 3-Phospho-D-glyceroyl phosphate. D-Glyceraldehyde 3-phosphate + Orthophosphate + NAD+ <=> 3-Phospho-D-glyceroyl phosphate + NADH + H+ (R01061, EC 1.2.1.12). Catalysed by glyceraldehyde 3-phosphate dehydrogenase (phosphorylating): GAPDH (104545086).
* D-Glyceraldehyde 3-phosphate + D-Fructose 6-phosphate <=> D-Erythrose 4-phosphate + D-Xylulose 5-phosphate. D-Fructose 6-phosphate + D-Glyceraldehyde 3-phosphate <=> D-Erythrose 4-phosphate + D-Xylulose 5-phosphate (R01067, EC 2.2.1.1). Catalysed by transketolase: 104537357.
* D-Glyceraldehyde 3-phosphate + Sedoheptulose 7-phosphate <=> D-Xylulose 5-phosphate + D-Ribose 5-phosphate. Sedoheptulose 7-phosphate + D-Glyceraldehyde 3-phosphate <=> D-Ribose 5-phosphate + D-Xylulose 5-phosphate (R01641, EC 2.2.1.1). Catalysed by transketolase: 104537357.
* D-Ribose 5-phosphate <=> 5-Phospho-alpha-D-ribose 1-diphosphate. ATP + D-Ribose 5-phosphate <=> AMP + 5-Phospho-alpha-D-ribose 1-diphosphate (R01049, EC 2.7.6.1). Catalysed by ribose-phosphate pyrophosphokinase: 104546009, 104546732.
* D-Ribose 5-phosphate <=> D-Ribulose 5-phosphate (R01056, EC 5.3.1.6). Catalysed by ribose 5-phosphate isomerase A: RPIA (104547909).
* D-Glyceraldehyde 3-phosphate + Sedoheptulose 7-phosphate <=> D-Erythrose 4-phosphate + D-Fructose 6-phosphate. Sedoheptulose 7-phosphate + D-Glyceraldehyde 3-phosphate <=> D-Erythrose 4-phosphate + D-Fructose 6-phosphate (R08575, EC 2.2.1.2). Catalysed by transaldolase: TALDO1 (104535085).
* D-Fructose 6-phosphate <=> D-Fructose 1,6-bisphosphate. D-Fructose 1,6-bisphosphate + H2O <=> D-Fructose 6-phosphate + Orthophosphate (R00762, EC 3.1.3.11). Catalysed by fructose-1,6-bisphosphatase I: 104533831, FBP1 (104534284).
* L-2-Aminoadipate <=> 2-Oxoadipate. L-2-Aminoadipate + 2-Oxoglutarate <=> 2-Oxoadipate + L-Glutamate (R01939, EC 2.6.1.39). Catalysed by kynurenine/2-aminoadipate aminotransferase: 104544242.
* 2-Oxoadipate <=> Glutaryl-CoA. 2-Oxoadipate + CoA + NAD+ <=> Glutaryl-CoA + CO2 + NADH + H+ (R01933, EC 1.2.1.-). Catalysed by dihydrolipoyl dehydrogenase: DLD; 2-oxoglutarate dehydrogenase E2 component (dihydrolipoamide succinyltransferase): DLST; 2-oxoadipate dehydrogenase E1 component: DHTKD1 (104533890).
* L-2-Aminoadipate 6-semialdehyde <=> N6-(L-1,3-Dicarboxypropyl)-L-lysine. N6-(L-1,3-Dicarboxypropyl)-L-lysine + NAD+ + H2O <=> L-Glutamate + L-2-Aminoadipate 6-semialdehyde + NADH + H+ (R02313, EC 1.5.1.9). Catalysed by alpha-aminoadipic semialdehyde synthase: AASS (104537916).
* N6-(L-1,3-Dicarboxypropyl)-L-lysine <=> L-Lysine. N6-(L-1,3-Dicarboxypropyl)-L-lysine + NADP+ + H2O <=> L-Lysine + 2-Oxoglutarate + NADPH + H+ (R00716, EC 1.5.1.8). Catalysed by alpha-aminoadipic semialdehyde synthase: AASS.
* L-2-Aminoadipate <=> L-2-Aminoadipate 6-semialdehyde. L-2-Aminoadipate 6-semialdehyde + NAD+ + H2O <=> L-2-Aminoadipate + NADH + H+ (R03102, EC 1.2.1.31). Catalysed by aldehyde dehydrogenase family 7 member A1: ALDH7A1.
* L-2-Aminoadipate <=> L-2-Aminoadipate 6-semialdehyde. L-2-Aminoadipate 6-semialdehyde + NADP+ + H2O <=> L-2-Aminoadipate + NADPH + H+ (R03103, EC 1.2.1.31). Catalysed by aldehyde dehydrogenase family 7 member A1: ALDH7A1.
* Cephalosporin C <=> (7R)-7-(5-Carboxy-5-oxopentanoyl)aminocephalosporinate. Cephalosporin C + H2O + Oxygen <=> (7R)-7-(5-Carboxy-5-oxopentanoyl)aminocephalosporinate + Ammonia + Hydrogen peroxide (R07400, EC 1.4.3.3). Catalysed by D-amino-acid oxidase: DAO (104540634).
* S-Adenosyl-L-methionine <=> S-Adenosylmethioninamine. S-Adenosyl-L-methionine + H+ <=> S-Adenosylmethioninamine + CO2 (R00178, EC 4.1.1.50). Catalysed by S-adenosylmethionine decarboxylase: AMD1 (104545567).
* L-Arginine <=> Urea + L-Ornithine. L-Arginine + H2O <=> L-Ornithine + Urea (R00551, EC 3.5.3.1). Catalysed by arginase: 104534940.
* L-Arginine <=> L-Citrulline. 2 L-Arginine + 4 Oxygen + 3 NADPH + 3 H+ <=> 2 Nitric oxide + 2 L-Citrulline + 3 NADP+ + 4 H2O (R00557, EC 1.14.13.39). Catalysed by nitric-oxide synthase, brain: NOS1 (104545975); nitric-oxide synthase, inducible: NOS2 (104545313).
* L-Arginine <=> Agmatine. L-Arginine <=> Agmatine + CO2 (R00566, EC 4.1.1.19). Catalysed by arginine decarboxylase: AZIN2 (104544167).
* Propanoyl-CoA <=> (S)-Methylmalonyl-CoA. ATP + Propanoyl-CoA + HCO3- <=> ADP + Orthophosphate + (S)-Methylmalonyl-CoA (R01859, EC 6.4.1.3). Catalysed by propionyl-CoA carboxylase alpha subunit: PCCA (104534104); propionyl-CoA carboxylase beta subunit: PCCB (104533561).
* Isocitrate <=> 2-Oxoglutarate. Isocitrate + NAD+ <=> 2-Oxoglutarate + CO2 + NADH + H+ (R00709, EC 1.1.1.41). Catalysed by isocitrate dehydrogenase (NAD+): IDH3A (104534112), 104540882.
* Isocitrate <=> Oxalosuccinate. Isocitrate + NADP+ <=> Oxalosuccinate + NADPH + H+ (R01899, EC 1.1.1.42). Catalysed by isocitrate dehydrogenase: IDH1 (104545219).
* Oxalosuccinate <=> 2-Oxoglutarate. Oxalosuccinate <=> 2-Oxoglutarate + CO2 (R00268, EC 1.1.1.42). Catalysed by isocitrate dehydrogenase: IDH1.
* (S)-Malate <=> Fumarate. (S)-Malate <=> Fumarate + H2O (R01082, EC 4.2.1.2). Catalysed by fumarate hydratase, class II: FH (104540232).
* D-Glucose 1-phosphate <=> alpha-D-Glucose 6-phosphate (R00959, EC 5.4.2.2). Catalysed by phosphoglucomutase: PGM1 (104536640); phosphoglucomutase / phosphopentomutase: PGM2 (104534056).
* alpha-D-Glucose 6-phosphate <=> beta-D-Glucose 6-phosphate (R02739, EC 5.3.1.9). Catalysed by glucose-6-phosphate isomerase: GPI (104544043).
* beta-D-Glucose 6-phosphate <=> D-Glucono-1,5-lactone 6-phosphate. beta-D-Glucose 6-phosphate + NADP+ <=> D-Glucono-1,5-lactone 6-phosphate + NADPH + H+ (R02736, EC 1.1.1.363, 1.1.1.49). Catalysed by hexose-6-phosphate dehydrogenase: 104547452.
* D-Glucono-1,5-lactone 6-phosphate <=> 6-Phospho-D-gluconate. D-Glucono-1,5-lactone 6-phosphate + H2O <=> 6-Phospho-D-gluconate (R02035, EC 3.1.1.31). Catalysed by hexose-6-phosphate dehydrogenase: 104547452.
* 6-Phospho-D-gluconate <=> D-Ribulose 5-phosphate. 6-Phospho-D-gluconate + NADP+ <=> D-Ribulose 5-phosphate + CO2 + NADPH + H+ (R01528, EC 1.1.1.44). Catalysed by 6-phosphogluconate dehydrogenase: PGD (104539817).
* 6-Phospho-D-gluconate <=> D-Ribulose 5-phosphate. 6-Phospho-D-gluconate + NAD+ <=> D-Ribulose 5-phosphate + CO2 + NADH + H+ (R10221, EC 1.1.1.343). Catalysed by 6-phosphogluconate dehydrogenase: PGD.
* alpha-D-Glucose 6-phosphate <=> beta-D-Fructose 6-phosphate (R02740, EC 5.3.1.9). Catalysed by glucose-6-phosphate isomerase: GPI.
* alpha-D-Glucose 6-phosphate <=> D-Fructose 6-phosphate (R13199, EC 5.3.1.9). Catalysed by glucose-6-phosphate isomerase: GPI.
* D-Glucose 1-phosphate <=> D-Glucose 6-phosphate (R08639, EC 5.4.2.2). Catalysed by phosphoglucomutase: PGM1.
* D-Glucose 6-phosphate <=> D-Glucose. ATP + D-Glucose <=> ADP + D-Glucose 6-phosphate (R00299, EC 2.7.1.1). Catalysed by hexokinase: HKDC1 (104540648), HK1 (104541185), 104548379.
* D-Glucono-1,5-lactone <=> D-Gluconic acid. D-Glucono-1,5-lactone + H2O <=> D-Gluconic acid (R01519, EC 3.1.1.17). Catalysed by gluconolactonase: 104544560, 104544561.
* D-Gluconic acid <=> 6-Phospho-D-gluconate. ATP + D-Gluconic acid <=> ADP + 6-Phospho-D-gluconate (R01737, EC 2.7.1.12). Catalysed by gluconokinase: IDNK (104538762).
* D-Glucose 6-phosphate <=> D-Glucose. D-Glucose 6-phosphate + H2O <=> D-Glucose + Orthophosphate (R00303, EC 3.1.3.9). Catalysed by glucose-6-phosphatase: G6PC1 (104544190), G6PC2 (104546467).
* D-Glucose 6-phosphate <=> D-Fructose 6-phosphate (R00771, EC 5.3.1.9). Catalysed by glucose-6-phosphate isomerase: GPI.
* 1D-myo-Inositol 3-phosphate <=> myo-Inositol. 1D-myo-Inositol 3-phosphate + H2O <=> myo-Inositol + Orthophosphate (R01187, EC 3.1.3.25). Catalysed by myo-inositol-1(or 4)-monophosphatase: IMPA2 (104536272), IMPA1 (104545678).
* Starch <=> D-Glucose 1-phosphate. Starch + Orthophosphate <=> Amylose + D-Glucose 1-phosphate (R02111, EC 2.4.1.1). Catalysed by glycogen phosphorylase: PYGL (104543281), PYGB (104545637); glycogen debranching enzyme: AGL (104541882).
* Starch <=> Maltose + Dextrin. Starch <=> Dextrin + Maltose (R02112, EC 3.2.1.1). Catalysed by alpha-amylase: 104533495.
* Maltodextrin <=> Maltose. Maltodextrin + H2O <=> Maltose (R11262, EC 3.2.1.1). Catalysed by alpha-amylase: 104533495.
* Succinate <=> Succinyl-CoA. GTP + Succinate + CoA <=> GDP + Orthophosphate + Succinyl-CoA (R00432, EC 6.2.1.4). Catalysed by succinyl-CoA synthetase alpha subunit: SUCLG1 (104548706); succinyl-CoA synthetase beta subunit: SUCLA2 (104544152), SUCLG2 (104547042).
* Succinate <=> Succinyl-CoA. ITP + Succinate + CoA <=> IDP + Orthophosphate + Succinyl-CoA (R00727, EC 6.2.1.4). Catalysed by succinyl-CoA synthetase alpha subunit: SUCLG1; succinyl-CoA synthetase beta subunit: SUCLA2, SUCLG2.
* Succinate <=> Fumarate. Quinone + Succinate <=> Hydroquinone + Fumarate (R02164, EC 1.3.5.1). Catalysed by succinate dehydrogenase (ubiquinone) flavoprotein subunit: SDHA (104541644); succinate dehydrogenase (ubiquinone) iron-sulfur subunit: SDHB (104537325); succinate dehydrogenase (ubiquinone) membrane anchor subunit: SDHD (104546622).
* L-Threonine <=> 2-Oxobutanoate. L-Threonine <=> 2-Oxobutanoate + Ammonia (R00996, EC 4.3.1.19). Catalysed by threonine dehydratase: 104538993; L-serine/L-threonine ammonia-lyase: SDSL.
* Fe-coproporphyrin III <=> Coproporphyrin III. Fe-coproporphyrin III + 2 H+ <=> Coproporphyrin III + Fe2+ (R11329, EC 4.99.1.9). Catalysed by protoporphyrin/coproporphyrin ferrochelatase: FECH.
* Aminofructose 6-phosphate <=> Iminoerythrose 4-phosphate. Aminofructose 6-phosphate + D-Ribose 5-phosphate <=> Iminoerythrose 4-phosphate + Sedoheptulose 7-phosphate (R06590, EC 2.2.1.1). Catalysed by transketolase: 104537357.
* Cadaverine <=> 5-Aminopentanal. Cadaverine + H2O + Oxygen <=> 5-Aminopentanal + Ammonia + Hydrogen peroxide (R06740, EC 1.4.3.21). Catalysed by primary-amine oxidase: 104544037.
* AMP <=> ADP. ADP + H2O <=> AMP + Orthophosphate (R00122, EC 3.6.1.5). Catalysed by apyrase: 104533508, ENTPD3, 104546651, ENTPD1.
* AMP <=> ADP. ATP + AMP <=> 2 ADP (R00127, EC 2.7.4.3). Catalysed by adenylate kinase: AK2 (104535078), AK4 (104536446), AK1 (104543409), AK7 (104545054), AK8 (104548259); adenylate kinase: AK6 (104537306); adenylate/nucleoside-diphosphate kinase: 104548195.
* AMP <=> IMP. AMP + H2O <=> IMP + Ammonia (R00181, EC 3.5.4.6). Catalysed by AMP deaminase: AMPD1 (104533903), AMPD3 (104545079).
* IMP <=> 1-(5'-Phosphoribosyl)-5-formamido-4-imidazolecarboxamide. IMP + H2O <=> 1-(5'-Phosphoribosyl)-5-formamido-4-imidazolecarboxamide (R01127, EC 3.5.4.10). Catalysed by phosphoribosylaminoimidazolecarboxamide formyltransferase / IMP cyclohydrolase: ATIC (104548966).
* IMP <=> Xanthosine 5'-phosphate. IMP + NAD+ + H2O <=> Xanthosine 5'-phosphate + NADH + H+ (R01130, EC 1.1.1.205). Catalysed by IMP dehydrogenase: IMPDH2 (104533261).
* Xanthosine 5'-phosphate <=> Xanthine. Xanthosine 5'-phosphate + Diphosphate <=> Xanthine + 5-Phospho-alpha-D-ribose 1-diphosphate (R02142, EC 2.4.2.8). Catalysed by hypoxanthine phosphoribosyltransferase: 104534948, 104538284.
* Xanthosine 5'-phosphate <=> Xanthosine. Xanthosine 5'-phosphate + H2O <=> Xanthosine + Orthophosphate (R02719, EC 3.1.3.5). Catalysed by 5'-nucleotidase: 104534720, NT5M (104537607), NT5C (104540692), NT5C1A (104543331), 104544373, 104547878; 5'-nucleotidase: NT5E (104539590).
* Xanthosine <=> Xanthine. Xanthosine + Orthophosphate <=> Xanthine + alpha-D-Ribose 1-phosphate (R02297, EC 2.4.2.1). Catalysed by purine-nucleoside phosphorylase: PNP (104534969).
* AMP <=> ADP. Nucleoside triphosphate + AMP <=> NDP + ADP (R00333, EC 2.7.4.10). Catalysed by nucleoside-triphosphate--adenylate kinase: AK3 (104534731).
* L-Asparagine <=> L-Aspartate. L-Asparagine + H2O <=> L-Aspartate + Ammonia (R00485, EC 3.5.1.1). Catalysed by L-asparaginase / beta-aspartyl-peptidase: ASRGL1 (104547583).
* Sulfate <=> Adenylyl sulfate. ATP + Sulfate <=> Diphosphate + Adenylyl sulfate (R00529, EC 2.7.7.4). Catalysed by 3'-phosphoadenosine 5'-phosphosulfate synthase: PAPSS2 (104538608), PAPSS1 (104545626).
* L-Asparagine <=> L-Aspartate. ATP + L-Aspartate + L-Glutamine + H2O <=> AMP + Diphosphate + L-Asparagine + L-Glutamate (R00578, EC 6.3.5.4). Catalysed by asparagine synthase (glutamine-hydrolysing): ASNS (104537294).
* N-Acetylornithine <=> L-Ornithine. N-Acetylornithine + H2O <=> Acetate + L-Ornithine (R00669, EC 3.5.1.14). Catalysed by aminoacylase: ACY1 (104537283).
* (S)-Lactate <=> Pyruvate. (S)-Lactate + NAD+ <=> Pyruvate + NADH + H+ (R00703, EC 1.1.1.27). Catalysed by L-lactate dehydrogenase: 104534600, LDHB (104534974).
* Ethanol <=> Acetaldehyde. Ethanol + NADP+ <=> Acetaldehyde + NADPH + H+ (R00746, EC 1.1.1.2). Catalysed by alcohol dehydrogenase (NADP+): AKR1A1 (104534710).
* Ethanol <=> Acetaldehyde. Ethanol + NAD+ <=> Acetaldehyde + NADH + H+ (R00754, EC 1.1.1.1). Catalysed by S-(hydroxymethyl)glutathione dehydrogenase / alcohol dehydrogenase: ADH5 (104534773); alcohol dehydrogenase 1/7: 104543141.
* 5-Phosphoribosylamine <=> 5-Phospho-alpha-D-ribose 1-diphosphate. 5-Phosphoribosylamine + Diphosphate + L-Glutamate <=> L-Glutamine + 5-Phospho-alpha-D-ribose 1-diphosphate + H2O (R01072, EC 2.4.2.14). Catalysed by amidophosphoribosyltransferase: PPAT (104547700).
* L-Leucine <=> 4-Methyl-2-oxopentanoate. L-Leucine + 2-Oxoglutarate <=> 4-Methyl-2-oxopentanoate + L-Glutamate (R01090, EC 2.6.1.42). Catalysed by branched-chain amino acid aminotransferase: BCAT1.
* Butanoyl-CoA <=> Crotonoyl-CoA. Butanoyl-CoA + FAD <=> FADH2 + Crotonoyl-CoA (R01175, EC 1.3.3.6, 1.3.8.1). Catalysed by acyl-CoA oxidase: ACOX3, ACOX1; butyryl-CoA dehydrogenase: ACADS (104534181); short-chain 2-methylacyl-CoA dehydrogenase: ACADSB (104548039).
* alpha-D-Glucose <=> beta-D-Glucose (R01602, EC 5.1.3.3). Catalysed by aldose 1-epimerase: GALM (104540499).
* beta-D-Glucose <=> beta-D-Glucose 6-phosphate. ATP + beta-D-Glucose <=> ADP + beta-D-Glucose 6-phosphate (R01600, EC 2.7.1.1). Catalysed by hexokinase: HKDC1, HK1, 104548379.
* beta-D-Glucose <=> beta-D-Glucose 6-phosphate. beta-D-Glucose + ADP <=> beta-D-Glucose 6-phosphate + AMP (R09086, EC 2.7.1.147). Catalysed by ADP-dependent glucokinase: ADPGK (104533254).
* alpha-D-Glucose <=> alpha-D-Glucose 6-phosphate. ATP + alpha-D-Glucose <=> ADP + alpha-D-Glucose 6-phosphate (R01786, EC 2.7.1.1). Catalysed by hexokinase: HKDC1, HK1, 104548379.
* (S)-3-Hydroxybutanoyl-CoA <=> Acetoacetyl-CoA. (S)-3-Hydroxybutanoyl-CoA + NAD+ <=> Acetoacetyl-CoA + NADH + H+ (R01975, EC 1.1.1.35). Catalysed by 3-hydroxyacyl-CoA dehydrogenase: HADH (104534499); enoyl-CoA hydratase / 3-hydroxyacyl-CoA dehydrogenase / 3,2-trans-enoyl-CoA isomerase: EHHADH (104546147).
* 2-Hexaprenyl-3-methyl-5-hydroxy-6-methoxy-1,4-benzoquinone <=> Ubiquinone-6. 2-Hexaprenyl-3-methyl-5-hydroxy-6-methoxy-1,4-benzoquinone + S-Adenosyl-L-methionine <=> Ubiquinone-6 + S-Adenosyl-L-homocysteine (R02175, EC 2.1.1.64). Catalysed by polyprenyldihydroxybenzoate methyltransferase / 3-demethylubiquinol 3-O-methyltransferase: COQ3.
* Bilirubin <=> Bilirubin beta-diglucuronide. 2 UDP-glucuronate + Bilirubin <=> 2 UDP + Bilirubin beta-diglucuronide (R02389, EC 2.4.1.17). Catalysed by glucuronosyltransferase: 104535820, 104544272, 104547189, 104547190.
* Bilirubin beta-diglucuronide <=> D-Urobilinogen. Bilirubin beta-diglucuronide + 2 H2O + 3 Reduced acceptor <=> D-Urobilinogen + 2 D-Glucuronate + 3 Acceptor (R04979, EC 3.2.1.31). Catalysed by beta-glucuronidase: 104539837.
* Bilirubin <=> Biliverdin. Bilirubin + NAD+ <=> Biliverdin + NADH + H+ (R02391, EC 1.3.1.24). Catalysed by biliverdin reductase: BLVRA (104540328).
* Bilirubin <=> Biliverdin. Bilirubin + NADP+ <=> Biliverdin + NADPH + H+ (R02393, EC 1.3.1.24). Catalysed by biliverdin reductase: BLVRA.
* Long-chain acyl-CoA <=> Long-chain fatty acid. Long-chain acyl-CoA + H2O <=> Long-chain fatty acid + CoA (R09450, EC 3.1.2.2). Catalysed by acyl-coenzyme A thioesterase 1/2/4: 104533630, 104544825, 104548611; acyl-coenzyme A thioesterase 7: ACOT7 (104545849).
* Long-chain acyl-CoA <=> Long-chain alcohol. Long-chain acyl-CoA + 2 NADPH + 2 H+ <=> Long-chain alcohol + 2 NADP+ + CoA (R10104, EC 1.2.1.84). Catalysed by alcohol-forming fatty acyl-CoA reductase: FAR1 (104537421), 104540372.
* (S)-3-Hydroxybutanoyl-CoA <=> Crotonoyl-CoA. (S)-3-Hydroxybutanoyl-CoA <=> Crotonoyl-CoA + H2O (R03026, EC 4.2.1.17). Catalysed by enoyl-CoA hydratase: ECHS1 (104538961); enoyl-CoA hydratase / 3-hydroxyacyl-CoA dehydrogenase / 3,2-trans-enoyl-CoA isomerase: EHHADH; enoyl-CoA hydratase / long-chain 3-hydroxyacyl-CoA dehydrogenase: HADHA (104542112).
* (S)-2-Methylbutanoyl-CoA <=> 2-Methylbut-2-enoyl-CoA. (S)-2-Methylbutanoyl-CoA + Acceptor <=> 2-Methylbut-2-enoyl-CoA + Reduced acceptor (R03172, EC 1.3.8.1, 1.3.8.5). Catalysed by butyryl-CoA dehydrogenase: ACADS; short-chain 2-methylacyl-CoA dehydrogenase: ACADSB.
* Links (S)-2-Methylbutanoyl-CoA and CoA. (S)-2-Methylbutanoyl-CoA + Enzyme N6-(dihydrolipoyl)lysine <=> CoA + [Dihydrolipoyllysine-residue (2-methylpropanoyl)transferase] S-(2-methylbutanoyl)dihydrolipoyllysine (R03174, EC 2.3.1.168). Catalysed by 2-oxoisovalerate dehydrogenase E2 component (dihydrolipoyl transacylase): DBT (104548690).
* Calcidiol <=> Vitamin D3. Calcidiol + [Oxidized NADPH---hemoprotein reductase] + H2O <=> Vitamin D3 + [Reduced NADPH---hemoprotein reductase] + Oxygen (R03611, EC 1.14.14.24). Catalysed by vitamin D 25-hydroxylase: 104542598.
* 5-Phosphoribosylamine <=> 5'-Phosphoribosylglycinamide. ATP + 5-Phosphoribosylamine + Glycine <=> ADP + Orthophosphate + 5'-Phosphoribosylglycinamide (R04144, EC 6.3.4.13). Catalysed by phosphoribosylamine--glycine ligase / phosphoribosylglycinamide formyltransferase / phosphoribosylformylglycinamidine cyclo-ligase: GART (104538196), 104538206.
* 5'-Phosphoribosylglycinamide <=> 5'-Phosphoribosyl-N-formylglycinamide. 10-Formyltetrahydrofolate + 5'-Phosphoribosylglycinamide <=> Tetrahydrofolate + 5'-Phosphoribosyl-N-formylglycinamide (R04325, EC 2.1.2.2). Catalysed by phosphoribosylamine--glycine ligase / phosphoribosylglycinamide formyltransferase / phosphoribosylformylglycinamidine cyclo-ligase: GART, 104538206.
* 2-(Formamido)-N1-(5'-phosphoribosyl)acetamidine <=> Aminoimidazole ribotide. ATP + 2-(Formamido)-N1-(5'-phosphoribosyl)acetamidine <=> ADP + Orthophosphate + Aminoimidazole ribotide (R04208, EC 6.3.3.1). Catalysed by phosphoribosylamine--glycine ligase / phosphoribosylglycinamide formyltransferase / phosphoribosylformylglycinamidine cyclo-ligase: GART, 104538206.
* 1-(5-Phospho-D-ribosyl)-5-amino-4-imidazolecarboxylate <=> Aminoimidazole ribotide. 1-(5-Phospho-D-ribosyl)-5-amino-4-imidazolecarboxylate <=> Aminoimidazole ribotide + CO2 (R04209, EC 4.1.1.21). Catalysed by phosphoribosylaminoimidazole carboxylase / phosphoribosylaminoimidazole-succinocarboxamide synthase: 104534205.
* 1-(5-Phospho-D-ribosyl)-5-amino-4-imidazolecarboxylate <=> 1-(5'-Phosphoribosyl)-5-amino-4-(N-succinocarboxamide)-imidazole. ATP + 1-(5-Phospho-D-ribosyl)-5-amino-4-imidazolecarboxylate + L-Aspartate <=> ADP + Orthophosphate + 1-(5'-Phosphoribosyl)-5-amino-4-(N-succinocarboxamide)-imidazole (R04591, EC 6.3.2.6). Catalysed by phosphoribosylaminoimidazole carboxylase / phosphoribosylaminoimidazole-succinocarboxamide synthase: 104534205.
* 1-(5'-Phosphoribosyl)-5-amino-4-(N-succinocarboxamide)-imidazole <=> 1-(5'-Phosphoribosyl)-5-amino-4-imidazolecarboxamide. 1-(5'-Phosphoribosyl)-5-amino-4-(N-succinocarboxamide)-imidazole <=> Fumarate + 1-(5'-Phosphoribosyl)-5-amino-4-imidazolecarboxamide (R04559, EC 4.3.2.2). Catalysed by adenylosuccinate lyase: ADSL (104533807).
* 1-(5'-Phosphoribosyl)-5-amino-4-imidazolecarboxamide <=> 1-(5'-Phosphoribosyl)-5-formamido-4-imidazolecarboxamide. 10-Formyltetrahydrofolate + 1-(5'-Phosphoribosyl)-5-amino-4-imidazolecarboxamide <=> Tetrahydrofolate + 1-(5'-Phosphoribosyl)-5-formamido-4-imidazolecarboxamide (R04560, EC 2.1.2.3). Catalysed by phosphoribosylaminoimidazolecarboxamide formyltransferase / IMP cyclohydrolase: ATIC.
* (2S,3S)-3-Hydroxy-2-methylbutanoyl-CoA <=> 2-Methylacetoacetyl-CoA. (2S,3S)-3-Hydroxy-2-methylbutanoyl-CoA + NAD+ <=> 2-Methylacetoacetyl-CoA + NADH + H+ (R04203, EC 1.1.1.35). Catalysed by 3-hydroxyacyl-CoA dehydrogenase: HADH; enoyl-CoA hydratase / 3-hydroxyacyl-CoA dehydrogenase / 3,2-trans-enoyl-CoA isomerase: EHHADH.
* (2S,3S)-3-Hydroxy-2-methylbutanoyl-CoA <=> 2-Methylbut-2-enoyl-CoA. (2S,3S)-3-Hydroxy-2-methylbutanoyl-CoA <=> 2-Methylbut-2-enoyl-CoA + H2O (R04204, EC 4.2.1.17). Catalysed by enoyl-CoA hydratase: ECHS1; enoyl-CoA hydratase / 3-hydroxyacyl-CoA dehydrogenase / 3,2-trans-enoyl-CoA isomerase: EHHADH; enoyl-CoA hydratase / long-chain 3-hydroxyacyl-CoA dehydrogenase: HADHA.
* Lathosterol <=> 7-Dehydrocholesterol. Lathosterol + 2 Ferrocytochrome b5 + Oxygen + 2 H+ <=> 7-Dehydrocholesterol + 2 Ferricytochrome b5 + 2 H2O (R07215, EC 1.14.19.20). Catalysed by Delta7-sterol 5-desaturase: SC5D.
* 1,7-Dimethylxanthine <=> 5-Acetylamino-6-formylamino-3-methyluracil (R07940, EC 2.3.1.5). Catalysed by arylamine N-acetyltransferase: 104533194, 104533262, 104534016.
* 1,7-Dimethylxanthine <=> 1,7-Dimethyluric acid. 1,7-Dimethylxanthine + Oxygen + H2O <=> 1,7-Dimethyluric acid + Hydrogen peroxide (R07977, EC 1.17.3.2). Catalysed by xanthine dehydrogenase/oxidase: XDH (104543138).
* alpha-D-Glucose <=> alpha-D-Glucose 6-phosphate. alpha-D-Glucose + ADP <=> alpha-D-Glucose 6-phosphate + AMP (R09085, EC 2.7.1.147). Catalysed by ADP-dependent glucokinase: ADPGK.
* Very-long-chain (3R)-3-hydroxyacyl-CoA <=> Very-long-chain 3-oxoacyl-CoA. Very-long-chain (3R)-3-hydroxyacyl-CoA + NADP+ <=> Very-long-chain 3-oxoacyl-CoA + NADPH + H+ (R10826, EC 1.1.1.330). Catalysed by 17beta-estradiol 17-dehydrogenase / very-long-chain 3-oxoacyl-CoA reductase: HSD17B12 (104543292).
* Very-long-chain (3R)-3-hydroxyacyl-CoA <=> Very-long-chain trans-2,3-dehydroacyl-CoA. Very-long-chain (3R)-3-hydroxyacyl-CoA <=> Very-long-chain trans-2,3-dehydroacyl-CoA + H2O (R10827, EC 4.2.1.134). Catalysed by very-long-chain (3R)-3-hydroxyacyl-CoA dehydratase: HACD4 (104534738), HACD3 (104534805), HACD2 (104538437).
* Very-long-chain trans-2,3-dehydroacyl-CoA <=> Very-long-chain acyl-CoA. Very-long-chain acyl-CoA + NADP+ <=> Very-long-chain trans-2,3-dehydroacyl-CoA + NADPH + H+ (R10828, EC 1.3.1.93). Catalysed by very-long-chain enoyl-CoA reductase: TECR (104548405).
* UDP-glucose <=> D-Glucose 1-phosphate. UDP-glucose + H2O <=> UMP + D-Glucose 1-phosphate (R00287, EC 3.6.1.9). Catalysed by ectonucleotide pyrophosphatase/phosphodiesterase family member 1/3: 104542007, ENPP3 (104548325).
* UDP-glucose <=> D-Glucose 1-phosphate. UTP + D-Glucose 1-phosphate <=> Diphosphate + UDP-glucose (R00289, EC 2.7.7.9). Catalysed by UTP--glucose-1-phosphate uridylyltransferase: UGP2 (104534765).
* UDP-glucose <=> Amylose. UDP-glucose + Amylose <=> UDP + Amylose (R00292, EC 2.4.1.11, 2.4.1.242). Catalysed by glycogenin: 104538184, GYG1 (104539442).
* D-Fructose <=> D-Fructose 6-phosphate. ATP + D-Fructose <=> ADP + D-Fructose 6-phosphate (R00760, EC 2.7.1.1). Catalysed by hexokinase: HKDC1, HK1, 104548379.
* Sucrose <=> D-Fructose. Sucrose + H2O <=> D-Fructose + D-Glucose (R00801, EC 3.2.1.20). Catalysed by alpha-glucosidase: 104539058; lysosomal alpha-glucosidase: GAA (104537282); neutral alpha-glucosidase C: GANC (104533269).
* (S)-3-Methyl-2-oxopentanoic acid + Enzyme N6-(lipoyl)lysine <=> [Dihydrolipoyllysine-residue (2-methylpropanoyl)transferase] S-(2-methylbutanoyl)dihydrolipoyllysine + CO2 (R04225, EC 1.2.4.4). Catalysed by 2-oxoisovalerate dehydrogenase E1 component subunit beta: BCKDHB (104544238).
* Episterol + 2 Ferrocytochrome b5 + Oxygen + 2 H+ <=> 5,7,24(28)-Ergostatrienol + 2 Ferricytochrome b5 + 2 H2O (R07505). Catalysed by Delta7-sterol 5-desaturase: SC5D.
* Enzyme N6-(dihydrolipoyl)lysine + NAD+ <=> Enzyme N6-(lipoyl)lysine + NADH + H+ (R07618, EC 1.8.1.4). Catalysed by dihydrolipoyl dehydrogenase: DLD.

## Other genes on the map
* PDHX (104534143): pyruvate dehydrogenase protein X component, mitochondrial [K13997]
* BPNT2 (104537092): inositol monophosphatase 3 [K15759; EC 3.1.3.7]

## Modules complete in this genome
* C10-C20 isoprenoid biosynthesis, non-plant eukaryotes (M00367)
